# Cobalamin transport and metabolism - Prochlorococcus marinus subsp. pastoris CCMP1986
KEGG pathway pmm04980
Organism: Prochlorococcus marinus subsp. pastoris CCMP1986 (Prokaryotes > Bacteria > Cyanobacteriota > Prochlorococcus)
The steps and any description are KEGG's general ones. This genome's genes are matched to them by orthology.
Class: Organismal Systems > Digestive system

## Interactions and regulation (reference wiring, genes placed by orthology)
* Key: -> activation, -| inhibition, => induced expression, =| repressed expression, --- binding, -+- dissociation, ..> indirect effect, -/- lost interaction, ... state change.
* PMM0245 [MMAB] -> Cob(II)alamin (binding/association)

## Genes
* PMM0245: cob(I)alamin adenosyltransferase [K00798; EC 2.5.1.17]
* metH (PMM0877): putative methionine synthase [K00548; EC 2.1.1.13]
